One subsystem of MGYG000316505.gff (ParkinsonLab/ChickenGIT_modeling), a genome-scale metabolic model of an organism or community that the file does not name: 5 reactions and 2 genes.

reaction | equation | compartment | EC | gene rule | PMID
IMP:NAD+ oxidoreductase | H2O + NAD + IMP <=> H+ + NADH + XMP | cytosol | 1.1.1.205, 1.2.1.14 | MGYG000316505_15_11572_10100 | -
Xanthosine-5'-phosphate:ammonia ligase (AMP-forming) | ATP + NH3 + XMP => PPi + 3 H+ + AMP + GMP | cytosol | 6.3.5.2, 6.3.4.1 | MGYG000316505_15_9016_7499 | -
Xanthosine-5'-phosphate:L-glutamine amido-ligase (AMP-forming) | H2O + ATP + L-Glutamine + XMP => PPi + 3 H+ + AMP + L-Glutamate + GMP | cytosol | 6.3.5.2, 6.3.4.1 | MGYG000316505_15_9016_7499 | -
6-thioinosine 5'-monophosphate:NAD+ oxidoreductase | H2O + NAD + 6-Thioinosine 5'-monophosphate <=> H+ + NADH + 6-Thioxanthine 5'-monophosphate | cytosol | 1.1.1.205, 1.2.1.14 | MGYG000316505_15_11572_10100 | -
6-thioxanthine 5'-monophosphate:L-glutamine amido-ligase (AMP-forming) | H2O + ATP + L-Glutamine + 6-Thioxanthine 5'-monophosphate => PPi + 3 H+ + AMP + L-Glutamate + 6-Thioguanosine monophosphate | cytosol | 6.3.5.2, 6.3.4.1 | MGYG000316505_15_9016_7499 | -

Subsystem: guanosine ribonucleotides de novo biosynthesis